Model Exported from COBRA Toolbox (emilpaulitz/PCM): THF biosynthesis
Organism: an organism or community that the file does not name
6 reactions and 7 genes.

1. Tr_THF
   5,6,7,8-Tetrahydrofolate [cytosol] + THF biosynthesis ex-/import constraint [chloroplast] <=> 5,6,7,8-Tetrahydrofolate [chloroplast]

2. Folylpolyglutamate synthase, second glutamate (R00942), EC 6.3.2.17
   Adenosine 5-triphosphate + Glutamate + 2 H+, proton + 5,6,7,8-Tetrahydrofolate <=> Adenosine 5-diphosphate + Orthophosphate + THF-L-glutamate; Tetrahydropteroyldiglutamate;  (chloroplast)

3. Folylpolyglutamate synthase, third glutamate (R04241), EC 6.3.2.17
   Adenosine 5-triphosphate + Glutamate + THF-L-glutamate; Tetrahydropteroyldiglutamate; <=> Adenosine 5-diphosphate + Orthophosphate + Tetrahydropteroyltri-L-glutamate  (chloroplast)

4. chorismate:L-glutamine aminotransferase; 2.6.1.85 (R01716)
   Glutamine + H+, proton + Chorismate => Glutamate + 4-Amino-4-deoxychorismate  (chloroplast)

5. 4-amino-4-deoxychorismate pyruvate-lyase; 4.1.3.38 (R05553)
   4-Amino-4-deoxychorismate => Pyruvate + H+, proton + 4-Aminobenzoate; p-ABA  (chloroplast)
   Genes: (At1g24807 and At2g29690 and At3g55870 and At5g57890) or (lcl_JAAGAX010000008.1_prot_KAF2305695.1_2722 and At2g29690 and At3g55870 and At5g57890) or (At1g25220 and At2g29690 and At3g55870 and At5g57890) or (At1g24807 and At2g29690 and At5g05730 and At5g57890) or (lcl_JAAGAX010000008.1_prot_KAF2305695.1_2722 and At2g29690 and At5g05730 and At5g57890) or (At1g25220 and At2g29690 and At5g05730 and At5g57890)

6. p-ABA transporter, precursor for THF production (Tr_pABA)
   4-Aminobenzoate; p-ABA [chloroplast] => 4-Aminobenzoate; p-ABA [cytosol] + THF biosynthesis ex-/import constraint [chloroplast]